Phenylalanine metabolism in Koribacter versatilis (strain Ellin345)
Subsystem of Path2Models BMID000000140739, a genome-scale metabolic model of Koribacter versatilis (strain Ellin345). It holds 21 reactions and 31 genes.
The model assigns no subsystems; reactions are grouped by the KEGG pathway of their KEGG reaction, so a group may be only a fragment of its pathway. Arrows are two-way because the pipeline did not curate directions.

1. L-phenylalanine carboxy-lyase (phenylethylamine-forming) (MNXR4257_i), EC 4.1.1.28, 4.1.1.53
   H(+) + L-phenylalanine ⇌ CO(2) + phenylethylamine  (intracellular)
   Genes: Acid345_2160

2. Phenylpyruvate:oxygen oxidoreductase (hydroxylating,decarboxylating) (MNXR4405_i), EC 1.13.11.27
   CO(2) + (2-hydroxyphenyl)acetate ⇌ keto-phenylpyruvate + dioxygen  (intracellular)
   Genes: Acid345_2004 or MetaCyc_GHL8_2022_MONOMER

3. L-Phenylalanine,tetrahydrobiopterin:oxygen oxidoreductase (4-hydroxylating) (MNXR4243_i), EC 1.14.16.1
   5,6,7,8-tetrahydrobiopterin + dioxygen + L-phenylalanine ⇌ H2O + D-erythro-7,8-dihydrobiopterin + L-tyrosine zwitterion  (intracellular)
   Genes: Acid345_1076

4. L-Phenylalanine:oxygen 2-oxidoreductase (decarboxylating) (MNXR59176_i), EC 1.11.1.21, 1.11.1.7
   dioxygen + L-phenylalanine ⇌ CO(2) + 2-phenylacetamide  (intracellular)
   Genes: Acid345_1356

5. 2-phenylacetamide amidohydrolase (MNXR706_i), EC 3.5.1.4
   H(+) + H2O + 2-phenylacetamide ⇌ H(+) + NH4(+) + phenylacetate  (intracellular)
   Genes: Acid345_1493 or Acid345_1685

6. L-phenylalanine:NAD+ oxidoreductase (deaminating) (MNXR7121_i), EC 1.4.1.20, 1.4.1.9
   H2O + NAD(+) + L-phenylalanine ⇌ H(+) + NADH(2-) + NH4(+) + keto-phenylpyruvate  (intracellular)
   Genes: Acid345_3031 or Acid345_3684 or Acid345_3864

7. Phenylacetaldehyde:NAD+ oxidoreductase (MNXR652_i), EC 1.2.1.39, 1.2.1.5
   H2O + phenylacetaldehyde + NAD(+) ⇌ 2 H(+) + NADH(2-) + phenylacetate  (intracellular)
   Genes: Acid345_1381

8. (S)-3-hydroxyacyl-CoA:NAD+ oxidoreductase (MNXR60328_i), EC 1.1.1.157, 1.1.1.35
   H(+) + NADH(2-) + 3-oxoadipyl-CoA(5-) ⇌ 3-hydroxyadipyl-CoA + NAD(+)  (intracellular)
   Genes: Acid345_1212 or Acid345_2761 or Acid345_4328 or MetaCyc_GHL8_1223_MONOMER or MetaCyc_GHL8_2491_MONOMER or MetaCyc_GHL8_4367_MONOMER

9. acetaldehyde:NAD+ oxidoreductase (CoA-acetylating) (MNXR353_i), EC 1.2.1.10
   H(+) + NADH(2-) + acetyl-CoA(4-) ⇌ CoA + acetaldehyde + NAD(+)  (intracellular)
   Genes: Acid345_0379 or MetaCyc_GHL8_1543_MONOMER

10. Phenylethylalcohol:NAD+ oxidoreductase (MNXR15084_i), EC 1.1.1.1, 1.1.1.90
   H(+) + NADH(2-) + phenylacetaldehyde ⇌ 2-phenylethanol + NAD(+)  (intracellular)
   Genes: MetaCyc_GHL8_382_MONOMER

11. Phenylacetate:CoA ligase (MNXR4073_i), EC 6.2.1.-, 6.2.1.30
   diphosphate(3-) + AMP + phenylacetyl-CoA(4-) ⇌ CoA + ATP + phenylacetate  (intracellular)
   Genes: Acid345_3795

12. Aldehyde:NADP+ oxidoreductase (MNXR653_i), EC 1.2.1.39, 1.2.1.5
   H2O + phenylacetaldehyde + NADP(+) ⇌ H(+) + H(+) + phenylacetate + NADPH  (intracellular)
   Genes: Acid345_1381

13. L-Phenylalanine:oxygen oxidoreductase (deaminating) (MNXR10200_i), EC 1.4.3.2
   H2O + dioxygen + L-phenylalanine ⇌ NH4(+) + keto-phenylpyruvate + hydrogen peroxide  (intracellular)
   Genes: Acid345_3031 or Acid345_3684 or Acid345_3864

14. L-Phenylalanine:2-oxoglutarate aminotransferase (MNXR32168_i), EC 2.6.1.1, 2.6.1.24, 2.6.1.42, 2.6.1.5, 2.6.1.57, 2.6.1.58, 2.6.1.60, 2.6.1.7, 2.6.1.9
   2-oxoglutarate + L-phenylalanine ⇌ keto-phenylpyruvate + L-glutamate  (intracellular)
   Genes: Acid345_3031 or Acid345_3684 or Acid345_3864 or MetaCyc_GHL8_114_MONOMER or MetaCyc_GHL8_574_MONOMER

15. L-phenylalanine:pyruvate aminotransferase (MNXR8072_i), EC 2.6.1.58
   pyruvate + L-phenylalanine ⇌ keto-phenylpyruvate + L-alanine zwitterion  (intracellular)
   Genes: Acid345_3031 or Acid345_3684 or Acid345_3864

16. phenylacetyl-CoA:oxygen oxidoreductase (1,2-epoxidizing) (MNXR19040_i), EC 1.14.13.149
   H2O + 2-(1,2-epoxy-1,2-dihydrophenyl)acetyl-CoA + NADP(+) ⇌ H(+) + dioxygen + phenylacetyl-CoA(4-) + NADPH  (intracellular)
   Genes: MetaCyc_GHL8_2682_MONOMER

17. N-Benzoylglycine amidohydrolase (MNXR3787_i), EC 3.5.1.32
   benzoate + glycine ⇌ N-benzoylglycine + H2O  (intracellular)
   Genes: Acid345_1597 or Acid345_2056 or MetaCyc_GHL8_1609_MONOMER or MetaCyc_GHL8_2075_MONOMER

18. Succinyl-CoA:acetyl-CoA C-acyltransferase (MNXR209_i), EC 2.3.1.-, 2.3.1.16, 2.3.1.174
   CoA + 3-oxoadipyl-CoA(5-) ⇌ acetyl-CoA(4-) + succinyl-CoA(5-)  (intracellular)
   Genes: Acid345_3492 or Acid345_2470

19. 2-oxepin-2(3H)-ylideneacetyl-CoA hydrolyase (MNXR61239_i), EC 3.7.1.16
   H2O + oxepin-CoA ⇌ 3-oxo-5,6-dehydrosuberyl-CoA semialdehyde  (intracellular)

20. 3-oxo-5,6-dehydrosuberyl-CoA semialdehyde:NADP+ oxidoreductase (MNXR61234_i), EC 1.17.1.7
   H2O + 3-oxo-5,6-dehydrosuberyl-CoA semialdehyde + NADP(+) ⇌ 2 H(+) + 3-oxo-5,6-dehydrosuberyl-CoA + NADPH  (intracellular)

21. 2-(1,2-epoxy-1,2-dihydrophenyl)acetyl-CoA isomerase (MNXR19039_i), EC 5.3.3.18
   oxepin-CoA ⇌ 2-(1,2-epoxy-1,2-dihydrophenyl)acetyl-CoA  (intracellular)
   Genes: MetaCyc_GHL8_1224_MONOMER